universe_gramneg (cdanielmachado/carveme): Purine and Pyrimidine Biosynthesis
Organism: an organism or community that the file does not name
32 reactions.
The model file names no subsystems; reactions are grouped by the subsystem or pathway that their identifiers have in BiGG, VMH, KEGG or MetaCyc, so a group may be only a fragment of its pathway.

1. Phosphoribosylaminoimidazole carboxylase (mutase rxn), EC 5.4.99.18
   5-amino-1-(5-phospho-D-ribosyl)imidazole-4-carboxylate <=> 5-phosphoribosyl-5-carboxyaminoimidazole  (cytosol)

2. Aminoimidazole riboside kinase
   Aminoimidazole-riboside + ATP => ADP + 5-amino-1-(5-phospho-D-ribosyl)imidazole + 3 H+  (cytosol)

3. Phosphoribosylaminoimidazole carboxylase, EC 6.3.4.18
   5-amino-1-(5-phospho-D-ribosyl)imidazole + ATP + Bicarbonate => 5-phosphoribosyl-5-carboxyaminoimidazole + ADP + H+ + Phosphate  (cytosol)

4. Aspartate carbamoyltransferase, EC 2.1.3.2
   L-Aspartate + Carbamoyl phosphate => N-Carbamoyl-L-aspartate + H+ + Phosphate  (cytosol)

5. Dihydroorotase, EC 3.5.2.3
   (S)-Dihydroorotate + H2O <=> N-Carbamoyl-L-aspartate + H+  (cytosol)

6. MNXR70450
   H2O + NAD+ + Uracil <=> Barbiturate + H+ + NADH  (cytosol)

7. CTP synthase (glutamine), EC 6.3.4.2
   ATP + L-Glutamine + H2O + UTP => ADP + CTP + L-Glutamate + 2 H+ + Phosphate  (cytosol)

8. Dihydoorotic acid dehydrogenase (quinone8)
   (S)-Dihydroorotate + Ubiquinone-8 => Orotate + Ubiquinol-8  (cytosol)

9. Orotate phosphoribosyltransferase, EC 2.4.2.10
   Orotidine 5'-phosphate + Diphosphate <=> Orotate + 5-Phospho-alpha-D-ribose 1-diphosphate  (cytosol)

10. Glutamine phosphoribosyldiphosphate amidotransferase, EC 2.4.2.14
   L-Glutamine + H2O + 5-Phospho-alpha-D-ribose 1-diphosphate => L-Glutamate + Diphosphate + 5-Phospho-beta-D-ribosylamine  (cytosol)

11. Phosphoribosylglycinamide synthase, EC 6.3.4.13
   ATP + Glycine + 5-Phospho-beta-D-ribosylamine <=> ADP + N1-(5-Phospho-D-ribosyl)glycinamide + H+ + Phosphate  (cytosol)

12. Phosphoribosylglycinamide formyltransferase, EC 2.1.2.2
   10-Formyltetrahydrofolate + N1-(5-Phospho-D-ribosyl)glycinamide <=> N2-Formyl-N1-(5-phospho-D-ribosyl)glycinamide + H+ + 5,6,7,8-Tetrahydrofolate  (cytosol)

13. Phosphoribosylformylglycinamidine synthase, EC 6.3.5.3
   ATP + N2-Formyl-N1-(5-phospho-D-ribosyl)glycinamide + L-Glutamine + H2O => ADP + 2-(Formamido)-N1-(5-phospho-D-ribosyl)acetamidine + L-Glutamate + 2 H+ + Phosphate  (cytosol)

14. Phosphoribosylaminoimidazole synthase, EC 6.3.3.1
   ATP + 2-(Formamido)-N1-(5-phospho-D-ribosyl)acetamidine => ADP + 5-amino-1-(5-phospho-D-ribosyl)imidazole + H+ + Phosphate  (cytosol)

15. Phosphoribosylaminoimidazolecarboxamide formyltransferase, EC 2.1.2.3
   10-Formyltetrahydrofolate + 5-Amino-1-(5-Phospho-D-ribosyl)imidazole-4-carboxamide <=> 5-Formamido-1-(5-phospho-D-ribosyl)imidazole-4-carboxamide + 5,6,7,8-Tetrahydrofolate  (cytosol)

16. IMP cyclohydrolase, EC 2.1.2.3, 3.5.4.10
   H2O + IMP <=> 5-Formamido-1-(5-phospho-D-ribosyl)imidazole-4-carboxamide  (cytosol)

17. GAR transformylase-T, EC 2.1.2.-
   ATP + Formate + N1-(5-Phospho-D-ribosyl)glycinamide => ADP + N2-Formyl-N1-(5-phospho-D-ribosyl)glycinamide + H+ + Phosphate  (cytosol)

18. Dihydroorotic acid (menaquinone-8)
   (S)-Dihydroorotate + Menaquinone 8 => Menaquinol 8 + Orotate  (cytosol)

19. Dihydoorotic acid dehydrogenase  irreversible, EC 1.3.99.11
   (S)-Dihydroorotate + O2 => Hydrogen peroxide + Orotate  (cytosol)

20. Orotidine-5'-phosphate decarboxylase, EC 4.1.1.23
   H+ + Orotidine 5'-phosphate => CO2 + UMP  (cytosol)

21. Phosphoribosylaminoimidazolesuccinocarboxamide synthase, EC 6.3.2.6
   5-amino-1-(5-phospho-D-ribosyl)imidazole-4-carboxylate + L-Aspartate + ATP => (S)-2-[5-Amino-1-(5-phospho-D-ribosyl)imidazole-4-carboxamido]succinate + ADP + H+ + Phosphate  (cytosol)

22. Adenylosuccinate lyase, EC 4.3.2.2
   (S)-2-[5-Amino-1-(5-phospho-D-ribosyl)imidazole-4-carboxamido]succinate <=> 5-Amino-1-(5-Phospho-D-ribosyl)imidazole-4-carboxamide + Fumarate  (cytosol)

23. Adenylsuccinate lyase, EC 4.3.2.2
   N6-(1,2-Dicarboxyethyl)-AMP <=> AMP + Fumarate  (cytosol)

24. Fumarate dependent DHORD, EC 1.3.98.1
   (S)-Dihydroorotate + Fumarate => Orotate + Succinate  (cytosol)

25. Pseudouridine kinase
   ATP + Pseudouridine => ADP + H+ + Pseudouridine 5 phosphate  (cytosol)

26. YUMP synthetase
   Alpha-D-Ribose 5-phosphate + Uracil <=> H2O + Pseudouridine 5 phosphate  (cytosol)

27. Adenylosuccinate synthase, EC 6.3.4.4
   L-Aspartate + GTP + IMP => N6-(1,2-Dicarboxyethyl)-AMP + GDP + 2 H+ + Phosphate  (cytosol)

28. Guanylate kinase  GMPdATP, EC 2.7.4.8
   DATP + GMP <=> DADP + GDP  (cytosol)

29. GMP reductase, EC 1.7.1.7
   GMP + 2 H+ + NADPH => IMP + NADP+ + Ammonium  (cytosol)

30. IMP dehydrogenase, EC 1.1.1.205
   H2O + IMP + NAD+ => H+ + NADH + Xanthosine 5'-phosphate  (cytosol)

31. GMP synthase, EC 6.3.5.2
   ATP + Ammonium + Xanthosine 5'-phosphate => AMP + GMP + 2 H+ + Diphosphate  (cytosol)

32. GMP synthase, EC 6.3.5.2
   ATP + L-Glutamine + H2O + Xanthosine 5'-phosphate => AMP + L-Glutamate + GMP + 2 H+ + Diphosphate  (cytosol)